Biosynthesis of cofactors - Bacillus thuringiensis serovar finitimus YBT-020 (part 1 of 2)
KEGG pathway btf01240
Organism: Bacillus thuringiensis serovar finitimus YBT-020 (Prokaryotes > Bacteria > Bacilli > Bacillus)
Genes are placed on KEGG's reference pathway by orthology. The organism may not use every step.
Class: Pathway map

## Pimeloyl-ACP biosynthesis, BioC-BioH pathway, malonyl-ACP => pimeloyl-ACP (module M00572, complete in this genome)
1) Malonyl-[acyl-carrier protein] => Malonyl-[acp] methyl ester. S-Adenosyl-L-methionine + Malonyl-[acyl-carrier protein] <=> S-Adenosyl-L-homocysteine + Malonyl-[acp] methyl ester (R09543, EC 2.1.1.197). Catalysed by malonyl-CoA O-methyltransferase: YBT020_20275.
2) Malonyl-[acp] methyl ester => 3-Ketoglutaryl-[acp] methyl ester. Malonyl-[acp] methyl ester + Malonyl-[acyl-carrier protein] <=> 3-Ketoglutaryl-[acp] methyl ester + CO2 + Acyl-carrier protein (R10115, EC 2.3.1.179). Catalysed by 3-oxoacyl-[acyl-carrier-protein] synthase II: YBT020_05285, YBT020_06550, YBT020_25605.
3) 3-Ketoglutaryl-[acp] methyl ester => 3-Hydroxyglutaryl-[acp] methyl ester. 3-Ketoglutaryl-[acp] methyl ester + NADPH + H+ <=> 3-Hydroxyglutaryl-[acp] methyl ester + NADP+ (R10116, EC 1.1.1.100). Catalysed by 3-oxoacyl-[acyl-carrier protein] reductase: YBT020_16420, fabG (YBT020_17410), fabG (YBT020_18560), fabG (YBT020_18900), fabG (YBT020_22750), YBT020_25530.
4) 3-Hydroxyglutaryl-[acp] methyl ester => Enoylglutaryl-[acp] methyl ester. 3-Hydroxyglutaryl-[acp] methyl ester <=> Enoylglutaryl-[acp] methyl ester + H2O (R10117, EC 4.2.1.59). Catalysed by 3-hydroxyacyl-[acyl-carrier-protein] dehydratase: YBT020_14490, fabZ (YBT020_26320).
5) Enoylglutaryl-[acp] methyl ester => Glutaryl-[acp] methyl ester. Enoylglutaryl-[acp] methyl ester + NADPH + H+ <=> Glutaryl-[acp] methyl ester + NADP+ (R10118, EC 1.3.1.10). Catalysed by enoyl-[acyl-carrier protein] reductase I: YBT020_06755.
6) Glutaryl-[acp] methyl ester => 3-Ketopimeloyl-[acp] methyl ester. Glutaryl-[acp] methyl ester + Malonyl-[acyl-carrier protein] <=> 3-Ketopimeloyl-[acp] methyl ester + CO2 + Acyl-carrier protein (R10119, EC 2.3.1.179). Catalysed by 3-oxoacyl-[acyl-carrier-protein] synthase II: YBT020_05285, YBT020_06550, YBT020_25605.
7) 3-Ketopimeloyl-[acp] methyl ester => 3-Hydroxypimeloyl-[acp] methyl ester. 3-Ketopimeloyl-[acp] methyl ester + NADPH + H+ <=> 3-Hydroxypimeloyl-[acp] methyl ester + NADP+ (R10120, EC 1.1.1.100). Catalysed by 3-oxoacyl-[acyl-carrier protein] reductase: YBT020_16420, fabG, YBT020_25530.
8) 3-Hydroxypimeloyl-[acp] methyl ester => Enoylpimeloyl-[acp] methyl ester. 3-Hydroxypimeloyl-[acp] methyl ester <=> Enoylpimeloyl-[acp] methyl ester + H2O (R10121, EC 4.2.1.59). Catalysed by 3-hydroxyacyl-[acyl-carrier-protein] dehydratase: YBT020_14490, fabZ.
9) Enoylpimeloyl-[acp] methyl ester => Pimeloyl-[acyl-carrier protein] methyl ester. Enoylpimeloyl-[acp] methyl ester + NADPH + H+ <=> Pimeloyl-[acyl-carrier protein] methyl ester + NADP+ (R10122, EC 1.3.1.10). Catalysed by enoyl-[acyl-carrier protein] reductase I: YBT020_06755.
10) Pimeloyl-[acyl-carrier protein] methyl ester => Pimeloyl-[acyl-carrier protein]. Pimeloyl-[acyl-carrier protein] methyl ester + H2O <=> Pimeloyl-[acyl-carrier protein] + Methanol (R09725, EC 3.1.1.85). Catalysed by pimeloyl-[acyl-carrier protein] methyl ester esterase: YBT020_20280.

## Riboflavin biosynthesis, plants and bacteria, GTP => riboflavin/FMN/FAD (module M00125, complete in this genome)
1) GTP => 2,5-Diamino-6-(5-phospho-D-ribosylamino)pyrimidin-4(3H)-one. GTP + 4 H2O <=> Formate + 2,5-Diamino-6-(5-phospho-D-ribosylamino)pyrimidin-4(3H)-one + 2 Orthophosphate (R00425, EC 3.5.4.25). Catalysed by 3,4-dihydroxy 2-butanone 4-phosphate synthase / GTP cyclohydrolase II: YBT020_20255.
2) 2,5-Diamino-6-(5-phospho-D-ribosylamino)pyrimidin-4(3H)-one => 5-Amino-6-(5'-phosphoribosylamino)uracil. 2,5-Diamino-6-(5-phospho-D-ribosylamino)pyrimidin-4(3H)-one + H2O <=> 5-Amino-6-(5'-phosphoribosylamino)uracil + Ammonia (R03459, EC 3.5.4.26). Catalysed by diaminohydroxyphosphoribosylaminopyrimidine deaminase / 5-amino-6-(5-phosphoribosylamino)uracil reductase: YBT020_20245.
3) 5-Amino-6-(5'-phosphoribosylamino)uracil => 5-Amino-6-(5'-phospho-D-ribitylamino)uracil. 5-Amino-6-(5'-phospho-D-ribitylamino)uracil + NADP+ <=> 5-Amino-6-(5'-phosphoribosylamino)uracil + NADPH + H+ (R03458, EC 1.1.1.193). Catalysed by diaminohydroxyphosphoribosylaminopyrimidine deaminase / 5-amino-6-(5-phosphoribosylamino)uracil reductase: YBT020_20245.
4) 5-Amino-6-(5'-phospho-D-ribitylamino)uracil => 5-Amino-6-(1-D-ribitylamino)uracil. 5-Amino-6-(5'-phospho-D-ribitylamino)uracil + H2O <=> 5-Amino-6-(1-D-ribitylamino)uracil + Orthophosphate (R07280, EC 3.1.3.104). Catalysed by 5-amino-6-(5-phospho-D-ribitylamino)uracil phosphatase: YBT020_06495.
5) New starting compound: D-Ribulose 5-phosphate => L-3,4-Dihydroxybutan-2-one 4-phosphate. D-Ribulose 5-phosphate <=> L-3,4-Dihydroxybutan-2-one 4-phosphate + Formate (R07281, EC 4.1.99.12). Catalysed by 3,4-dihydroxy 2-butanone 4-phosphate synthase / GTP cyclohydrolase II: YBT020_20255.
6) 5-Amino-6-(1-D-ribitylamino)uracil + L-3,4-Dihydroxybutan-2-one 4-phosphate => 6,7-Dimethyl-8-(D-ribityl)lumazine. 5-Amino-6-(1-D-ribitylamino)uracil + L-3,4-Dihydroxybutan-2-one 4-phosphate <=> 6,7-Dimethyl-8-(D-ribityl)lumazine + 2 H2O + Orthophosphate (R04457, EC 2.5.1.78). Catalysed by 6,7-dimethyl-8-ribityllumazine synthase: ribH (YBT020_20260).
7) 6,7-Dimethyl-8-(D-ribityl)lumazine => Riboflavin. 2 6,7-Dimethyl-8-(D-ribityl)lumazine <=> Riboflavin + 5-Amino-6-(1-D-ribitylamino)uracil (R00066, EC 2.5.1.9). Catalysed by riboflavin synthase: YBT020_20250.
8) Riboflavin => FMN. ATP + Riboflavin <=> ADP + FMN (R00549, EC 2.7.1.26). Catalysed by riboflavin kinase / FMN adenylyltransferase: YBT020_18675.
9) FMN => FAD. ATP + FMN <=> Diphosphate + FAD (R00161, EC 2.7.7.2). Catalysed by riboflavin kinase / FMN adenylyltransferase: YBT020_18675.

## Menaquinone biosynthesis, chorismate (+ polyprenyl-PP) => menaquinol (module M00116, complete in this genome)
1) Chorismate <=> Isochorismate (R01717, EC 5.4.4.2). Catalysed by menaquinone-specific isochorismate synthase: YBT020_23960.
2) Isochorismate => 2-Succinyl-5-enolpyruvyl-6-hydroxy-3-cyclohexene-1-carboxylate. Isochorismate + 2-Oxoglutarate <=> 2-Succinyl-5-enolpyruvyl-6-hydroxy-3-cyclohexene-1-carboxylate + CO2 (R08165, EC 2.2.1.9). Catalysed by 2-succinyl-5-enolpyruvyl-6-hydroxy-3-cyclohexene-1-carboxylate synthase: YBT020_23955.
3) 2-Succinyl-5-enolpyruvyl-6-hydroxy-3-cyclohexene-1-carboxylate => (1R,6R)-6-Hydroxy-2-succinylcyclohexa-2,4-diene-1-carboxylate. 2-Succinyl-5-enolpyruvyl-6-hydroxy-3-cyclohexene-1-carboxylate <=> (1R,6R)-6-Hydroxy-2-succinylcyclohexa-2,4-diene-1-carboxylate + Pyruvate (R08166, EC 4.2.99.20). Catalysed by 2-succinyl-6-hydroxy-2,4-cyclohexadiene-1-carboxylate synthase: YBT020_23950.
4) (1R,6R)-6-Hydroxy-2-succinylcyclohexa-2,4-diene-1-carboxylate => 2-Succinylbenzoate. 2-Succinylbenzoate + H2O <=> (1R,6R)-6-Hydroxy-2-succinylcyclohexa-2,4-diene-1-carboxylate (R04031, EC 4.2.1.113). Catalysed by o-succinylbenzoate synthase: enolase superfamily protein (YBT020_23935).
5) 2-Succinylbenzoate => 2-Succinylbenzoyl-CoA. ATP + 2-Succinylbenzoate + CoA <=> AMP + Diphosphate + 2-Succinylbenzoyl-CoA (R04030, EC 6.2.1.26). Catalysed by o-succinylbenzoate---CoA ligase: YBT020_23940.
6) 2-Succinylbenzoyl-CoA => 1,4-Dihydroxy-2-naphthoyl-CoA. 2-Succinylbenzoyl-CoA <=> 1,4-Dihydroxy-2-naphthoyl-CoA + H2O (R07263, EC 4.1.3.36). Catalysed by naphthoate synthase: YBT020_23945.
7) 1,4-Dihydroxy-2-naphthoyl-CoA => 1,4-Dihydroxy-2-naphthoate. 1,4-Dihydroxy-2-naphthoyl-CoA + H2O <=> 1,4-Dihydroxy-2-naphthoate + CoA (R07262, EC 3.1.2.28). Catalysed by 1,4-dihydroxy-2-naphthoyl-CoA hydrolase: YBT020_24140.
8) 1,4-Dihydroxy-2-naphthoate + all-trans-Polyprenyl diphosphate => Demethylmenaquinol. all-trans-Polyprenyl diphosphate + 1,4-Dihydroxy-2-naphthoate <=> Demethylmenaquinol + Diphosphate + CO2 (R10757, EC 2.5.1.74). Catalysed by 1,4-dihydroxy-2-naphthoate polyprenyltransferase: YBT020_15755, YBT020_23965.
9) Demethylmenaquinol => Menaquinol. Demethylmenaquinol + S-Adenosyl-L-methionine <=> Menaquinol + S-Adenosyl-L-homocysteine (R09736, EC 2.1.1.163). Catalysed by demethylmenaquinone methyltransferase / 2-methoxy-6-polyprenyl-1,4-benzoquinol methylase: ubiE (YBT020_08215).

## Heme biosynthesis, bacteria, glutamyl-tRNA => coproporphyrin III => heme (module M00926, complete in this genome)
1) L-Glutamyl-tRNA(Glu) => (S)-4-Amino-5-oxopentanoate. L-Glutamyl-tRNA(Glu) + NADPH + H+ <=> (S)-4-Amino-5-oxopentanoate + tRNA(Glu) + NADP+ (R04109, EC 1.2.1.70). Catalysed by glutamyl-tRNA reductase: hemA (YBT020_22005).
2) (S)-4-Amino-5-oxopentanoate => 5-Aminolevulinate. 5-Aminolevulinate <=> (S)-4-Amino-5-oxopentanoate (R02272, EC 5.4.3.8). Catalysed by glutamate-1-semialdehyde 2,1-aminomutase: YBT020_02895, YBT020_21980.
3) 5-Aminolevulinate => Porphobilinogen. 2 5-Aminolevulinate <=> Porphobilinogen + 2 H2O (R00036, EC 4.2.1.24). Catalysed by porphobilinogen synthase: YBT020_21985.
4) Porphobilinogen => Hydroxymethylbilane. 4 Porphobilinogen + H2O <=> Hydroxymethylbilane + 4 Ammonia (R00084, EC 2.5.1.61). Catalysed by hydroxymethylbilane synthase: hemC (YBT020_21995).
5) Hydroxymethylbilane => Uroporphyrinogen III. Hydroxymethylbilane <=> Uroporphyrinogen III + H2O (R03165, EC 4.2.1.75). Catalysed by uroporphyrinogen-III synthase: hemD (YBT020_21990); uroporphyrinogen III methyltransferase / synthase: YBT020_11065.
6) Uroporphyrinogen III => Coproporphyrinogen III. Uroporphyrinogen III <=> Coproporphyrinogen III + 4 CO2 (R03197, EC 4.1.1.37). Catalysed by uroporphyrinogen decarboxylase: hemE (YBT020_06050).
7) Coproporphyrinogen III => Coproporphyrin III. Coproporphyrinogen III + 3 Oxygen <=> Coproporphyrin III + 3 Hydrogen peroxide (R04178, EC 1.3.3.15). Catalysed by protoporphyrinogen/coproporphyrinogen III oxidase: YBT020_06060, YBT020_12260.
8) Coproporphyrin III => Fe-coproporphyrin III. Fe-coproporphyrin III + 2 H+ <=> Coproporphyrin III + Fe2+ (R11329, EC 4.99.1.9). Catalysed by protoporphyrin/coproporphyrin ferrochelatase: YBT020_06055, YBT020_06430.
9) Fe-coproporphyrin III => Heme. Fe-coproporphyrin III + 2 Hydrogen peroxide <=> Heme + 2 CO2 + 4 H2O (R11522, EC 1.3.98.5). Catalysed by hydrogen peroxide-dependent heme synthase: YBT020_26870.

## Tetrahydrofolate biosynthesis, GTP => THF (module M00126, complete in this genome)
1) GTP => Formamidopyrimidine nucleoside triphosphate. GTP + H2O <=> Formamidopyrimidine nucleoside triphosphate (R00428, EC 3.5.4.16). Catalysed by GTP cyclohydrolase IA: folE (YBT020_08205).
2) Formamidopyrimidine nucleoside triphosphate => 2,5-Diaminopyrimidine nucleoside triphosphate. Formamidopyrimidine nucleoside triphosphate + H2O <=> 2,5-Diaminopyrimidine nucleoside triphosphate + Formate (R05046, EC 3.5.4.16). Catalysed by GTP cyclohydrolase IA: folE.
3) 2,5-Diaminopyrimidine nucleoside triphosphate <=> 2,5-Diamino-6-(5'-triphosphoryl-3',4'-trihydroxy-2'-oxopentyl)-amino-4-oxopyrimidine (R05048, EC 3.5.4.16). Catalysed by GTP cyclohydrolase IA: folE.
4) 2,5-Diamino-6-(5'-triphosphoryl-3',4'-trihydroxy-2'-oxopentyl)-amino-4-oxopyrimidine => 7,8-Dihydroneopterin 3'-triphosphate. 7,8-Dihydroneopterin 3'-triphosphate + H2O <=> 2,5-Diamino-6-(5'-triphosphoryl-3',4'-trihydroxy-2'-oxopentyl)-amino-4-oxopyrimidine (R04639, EC 3.5.4.16). Catalysed by GTP cyclohydrolase IA: folE.
5) 7,8-Dihydroneopterin 3'-triphosphate => Dihydroneopterin phosphate. 7,8-Dihydroneopterin 3'-triphosphate + H2O <=> Dihydroneopterin phosphate + Diphosphate (R04638, EC 3.6.1.67). Catalysed by dihydroneopterin triphosphate diphosphatase: YBT020_13595.
6) Dihydroneopterin phosphate => 7,8-Dihydroneopterin. Reaction R04621. No gene is listed for this step.
- Alternative to steps 5-6: 7,8-Dihydroneopterin 3'-triphosphate => 7,8-Dihydroneopterin. 7,8-Dihydroneopterin 3'-triphosphate + 3 H2O <=> 7,8-Dihydroneopterin + 3 Orthophosphate (R04620, EC 3.1.3.1). Catalysed by alkaline phosphatase: YBT020_14925, YBT020_21410.
7) 7,8-Dihydroneopterin => 6-(Hydroxymethyl)-7,8-dihydropterin. 7,8-Dihydroneopterin <=> Glycolaldehyde + 6-(Hydroxymethyl)-7,8-dihydropterin (R03504, EC 4.1.2.25). Catalysed by 7,8-dihydroneopterin aldolase/epimerase/oxygenase: YBT020_00350.
8) 6-(Hydroxymethyl)-7,8-dihydropterin => 6-Hydroxymethyl-7,8-dihydropterin diphosphate. ATP + 6-(Hydroxymethyl)-7,8-dihydropterin <=> AMP + 6-Hydroxymethyl-7,8-dihydropterin diphosphate (R03503, EC 2.7.6.3). Catalysed by 2-amino-4-hydroxy-6-hydroxymethyldihydropteridine diphosphokinase: YBT020_00355.
9) From the product of step 7: 6-(Hydroxymethyl)-7,8-dihydropterin => Dihydropteroate. 6-(Hydroxymethyl)-7,8-dihydropterin + 4-Aminobenzoate <=> Dihydropteroate + H2O (R03066, EC 2.5.1.15). Catalysed by dihydropteroate synthase: YBT020_00345.
10) From the product of step 8: 6-Hydroxymethyl-7,8-dihydropterin diphosphate => Dihydropteroate. 6-Hydroxymethyl-7,8-dihydropterin diphosphate + 4-Aminobenzoate <=> Diphosphate + Dihydropteroate (R03067, EC 2.5.1.15). Catalysed by dihydropteroate synthase: YBT020_00345.
11) Dihydropteroate => Dihydrofolate. ATP + Dihydropteroate + L-Glutamate <=> ADP + Orthophosphate + Dihydrofolate (R02237, EC 6.3.2.12, 6.3.2.17). Catalysed by dihydrofolate synthase / folylpolyglutamate synthase: YBT020_21960.
12) Dihydrofolate <=> Tetrahydrofolate. Tetrahydrofolate + NAD+ <=> Dihydrofolate + NADH + H+ (R00936, EC 1.5.1.3). Catalysed by dihydrofolate reductase: YBT020_11465. Alternatively: Tetrahydrofolate + NADP+ <=> Dihydrofolate + NADPH + H+ (R00939, EC 1.5.1.3). Catalysed by dihydrofolate reductase: YBT020_11465.

## Siroheme biosynthesis, glutamyl-tRNA => siroheme (module M00846, complete in this genome)
1) L-Glutamyl-tRNA(Glu) => (S)-4-Amino-5-oxopentanoate. Reaction R04109 (hemA), as in step 1 of module M00926.
2) (S)-4-Amino-5-oxopentanoate => 5-Aminolevulinate. Reaction R02272 (YBT020_02895, YBT020_21980), as in step 2 of module M00926.
3) 5-Aminolevulinate => Porphobilinogen. Reaction R00036 (YBT020_21985), as in step 3 of module M00926.
4) Porphobilinogen => Hydroxymethylbilane. Reaction R00084 (hemC), as in step 4 of module M00926.
5) Hydroxymethylbilane => Uroporphyrinogen III. Reaction R03165 (hemD, YBT020_11065), as in step 5 of module M00926.
6) Uroporphyrinogen III => Precorrin 2. 2 S-Adenosyl-L-methionine + Uroporphyrinogen III <=> 2 S-Adenosyl-L-homocysteine + Precorrin 2 (R03194, EC 2.1.1.107). Catalysed by uroporphyrin-III C-methyltransferase: YBT020_07780; uroporphyrinogen III methyltransferase / synthase: YBT020_11065.
7) Precorrin 2 => Sirohydrochlorin. Precorrin 2 + NAD+ <=> Sirohydrochlorin + NADH + H+ (R03947, EC 1.3.1.76). Catalysed by precorrin-2 dehydrogenase: YBT020_07790, YBT020_11055.
8) Sirohydrochlorin => Siroheme. Siroheme + 2 H+ <=> Fe2+ + Sirohydrochlorin (R02864, EC 4.99.1.4). Catalysed by sirohydrochlorin ferrochelatase: YBT020_07785.

## Pyrimidine ribonucleotide biosynthesis, UMP => UDP/UTP,CDP/CTP (module M00052, complete in this genome)
1) UMP <=> UDP. ATP + UMP <=> ADP + UDP (R00158, EC 2.7.4.22). Catalysed by uridylate kinase: pyrH (YBT020_09405), pyrH (YBT020_18770).
2) UDP <=> UTP. ATP + UDP <=> ADP + UTP (R00156, EC 2.7.4.6). Catalysed by nucleoside-diphosphate kinase: ndk (YBT020_08225).
3) UTP => CTP. ATP + UTP + Ammonia <=> ADP + Orthophosphate + CTP (R00571, EC 6.3.4.2). Catalysed by CTP synthase: pyrG (YBT020_26630). Alternatively: ATP + UTP + L-Glutamine + H2O <=> ADP + Orthophosphate + CTP + L-Glutamate (R00573, EC 6.3.4.2). Catalysed by CTP synthase: pyrG.
4) CTP <=> CDP. ATP + CDP <=> ADP + CTP (R00570, EC 2.7.4.6). Catalysed by nucleoside-diphosphate kinase: ndk.

## NAD biosynthesis, aspartate => quinolinate => NAD (module M00115, complete in this genome)
1) L-Aspartate => Iminoaspartate. L-Aspartate + Oxygen <=> Iminoaspartate + Hydrogen peroxide (R00481, EC 1.4.3.16). Catalysed by L-aspartate oxidase: YBT020_21830.
2) Iminoaspartate => Quinolinate. Quinolinate + 2 H2O + Orthophosphate <=> Iminoaspartate + Glycerone phosphate (R04292, EC 2.5.1.72). Catalysed by quinolinate synthase: YBT020_21820.
3) Quinolinate => Nicotinate D-ribonucleotide. Nicotinate D-ribonucleotide + Diphosphate + CO2 <=> Quinolinate + 5-Phospho-alpha-D-ribose 1-diphosphate (R03348, EC 2.4.2.19). Catalysed by nicotinate-nucleotide pyrophosphorylase (carboxylating): YBT020_21825.
4) Nicotinate D-ribonucleotide => Deamino-NAD+. ATP + Nicotinate D-ribonucleotide <=> Diphosphate + Deamino-NAD+ (R03005, EC 2.7.7.18). Catalysed by nicotinate-nucleotide adenylyltransferase: nadD (YBT020_21340).
5) Deamino-NAD+ => NAD+. ATP + Deamino-NAD+ + Ammonia <=> AMP + Diphosphate + NAD+ (R00189, EC 6.3.1.5). Catalysed by NAD+ synthase: nadE (YBT020_10345).

## Pantothenate biosynthesis, valine/L-aspartate => pantothenate (module M00119, complete in this genome)
1) L-Valine <=> 3-Methyl-2-oxobutanoic acid. L-Valine + 2-Oxoglutarate <=> 3-Methyl-2-oxobutanoic acid + L-Glutamate (R01214, EC 2.6.1.42). Catalysed by branched-chain amino acid aminotransferase: YBT020_07630, YBT020_09655.
2) 3-Methyl-2-oxobutanoic acid => 2-Dehydropantoate. 5,10-Methylenetetrahydrofolate + 3-Methyl-2-oxobutanoic acid + H2O <=> Tetrahydrofolate + 2-Dehydropantoate (R01226, EC 2.1.2.11). Catalysed by 3-methyl-2-oxobutanoate hydroxymethyltransferase: panB (YBT020_08345).
3) 2-Dehydropantoate => (R)-Pantoate. (R)-Pantoate + NADP+ <=> 2-Dehydropantoate + NADPH + H+ (R02472, EC 1.1.1.169). Catalysed by 2-dehydropantoate 2-reductase: YBT020_09815, YBT020_19260.
4) New starting compound: L-Aspartate => beta-Alanine. L-Aspartate <=> beta-Alanine + CO2 (R00489, EC 4.1.1.11). Catalysed by aspartate 1-decarboxylase: YBT020_08355.
5) (R)-Pantoate + beta-Alanine => Pantothenate. ATP + (R)-Pantoate + beta-Alanine <=> AMP + Diphosphate + Pantothenate (R02473, EC 6.3.2.1). Catalysed by pantoate--beta-alanine ligase: panC (YBT020_08350).

## Coenzyme A biosynthesis, pantothenate => CoA (module M00120, complete in this genome)
1) Pantothenate => D-4'-Phosphopantothenate. ATP + Pantothenate <=> ADP + D-4'-Phosphopantothenate (R03018, EC 2.7.1.33). Catalysed by type III pantothenate kinase: YBT020_00315; type II pantothenate kinase: YBT020_14495.
2) D-4'-Phosphopantothenate => (R)-4'-Phosphopantothenoyl-L-cysteine. CTP + D-4'-Phosphopantothenate + L-Cysteine <=> CMP + Diphosphate + (R)-4'-Phosphopantothenoyl-L-cysteine (R04231, EC 6.3.2.5). Catalysed by phosphopantothenoylcysteine decarboxylase / phosphopantothenate---cysteine ligase: YBT020_18995.
3) (R)-4'-Phosphopantothenoyl-L-cysteine => Pantetheine 4'-phosphate. (R)-4'-Phosphopantothenoyl-L-cysteine <=> Pantetheine 4'-phosphate + CO2 (R03269, EC 4.1.1.36). Catalysed by phosphopantothenoylcysteine decarboxylase / phosphopantothenate---cysteine ligase: YBT020_18995.
4) Pantetheine 4'-phosphate => Dephospho-CoA. ATP + Pantetheine 4'-phosphate <=> Diphosphate + Dephospho-CoA (R03035, EC 2.7.7.3). Catalysed by pantetheine-phosphate adenylyltransferase: coaD (YBT020_19305).
5) Dephospho-CoA => CoA. ATP + Dephospho-CoA <=> ADP + CoA (R00130, EC 2.7.1.24). Catalysed by dephospho-CoA kinase: coaE (YBT020_22540).

## Biotin biosynthesis, pimeloyl-ACP/CoA => biotin (module M00123, complete in this genome)
1) Pimeloyl-[acyl-carrier protein] => 8-Amino-7-oxononanoate. Pimeloyl-[acyl-carrier protein] + L-Alanine <=> 8-Amino-7-oxononanoate + Acyl-carrier protein + CO2 (R10124, EC 2.3.1.47). Catalysed by 8-amino-7-oxononanoate synthase: YBT020_20285.
2) New starting compound: Pimeloyl-CoA => 8-Amino-7-oxononanoate. Pimeloyl-CoA + L-Alanine <=> 8-Amino-7-oxononanoate + CoA + CO2 (R03210, EC 2.3.1.47). Catalysed by 8-amino-7-oxononanoate synthase: YBT020_20285.
3) 8-Amino-7-oxononanoate => 7,8-Diaminononanoate. S-Adenosyl-L-methionine + 8-Amino-7-oxononanoate <=> S-Adenosyl-4-methylthio-2-oxobutanoate + 7,8-Diaminononanoate (R03231, EC 2.6.1.62). Catalysed by adenosylmethionine---8-amino-7-oxononanoate aminotransferase: YBT020_20295.
4) 7,8-Diaminononanoate => Dethiobiotin. ATP + 7,8-Diaminononanoate + CO2 <=> ADP + Orthophosphate + Dethiobiotin (R03182, EC 6.3.3.3). Catalysed by dethiobiotin synthetase: bioD (YBT020_20290).
5) Dethiobiotin => Biotin. Dethiobiotin + Sulfur donor + 2 S-Adenosyl-L-methionine + 2 e- + 2 H+ <=> Biotin + 2 L-Methionine + 2 5'-Deoxyadenosine (R01078, EC 2.8.1.6). Catalysed by biotin synthase: YBT020_20270.

## Molybdenum cofactor biosynthesis, GTP => molybdenum cofactor (module M00880, complete in this genome)
1) GTP => (8S)-3',8-Cyclo-7,8-dihydroguanosine 5'-triphosphate. GTP + S-Adenosyl-L-methionine + Reduced acceptor <=> (8S)-3',8-Cyclo-7,8-dihydroguanosine 5'-triphosphate + 5'-Deoxyadenosine + L-Methionine + Acceptor (R09394, EC 4.1.99.22). Catalysed by GTP 3',8-cyclase: YBT020_11015, YBT020_17480, YBT020_23270.
2) (8S)-3',8-Cyclo-7,8-dihydroguanosine 5'-triphosphate => Precursor Z. (8S)-3',8-Cyclo-7,8-dihydroguanosine 5'-triphosphate + H2O <=> Precursor Z + Diphosphate (R11372, EC 4.6.1.17). Catalysed by cyclic pyranopterin monophosphate synthase: moaC (YBT020_23260).
